A KEGG organism pathway
Organism: Enterobacter hormaechei subsp. steigerwaltii (Prokaryotes > Bacteria > Enterobacteria > Enterobacter)
The steps and any description are KEGG's general ones. This genome's genes are matched to them by orthology.

Interactions and regulation (reference wiring, genes placed by orthology):
Sulfate/Thiosulfate is linked to the complex of LI62_17325 [cysA] + cysW + LI62_17335 [cysU] + LI62_17340 [cysP] (relation type not given).
Orthophosphate is linked to the complex of LI62_24895 [pstB] + pstA + pstC + LI62_24880 [pstS] (relation type not given).
Molybdate/Tungstate is linked to the complex of LI62_10950 [wtpB] + LI62_10945 [wtpA] (relation type not given).
Nitrate/Nitrite/Cyanate is linked to the complex of LI62_14310 [nrtC] + LI62_14315 [nrtB] + LI62_14320 [nrtA] (relation type not given).
L-Lysine/L-Arginine/L-Ornithine is linked to the complex of LI62_11355 [argT]/LI62_16990 [argT] + LI62_16980 [hisQ] + LI62_16975 [hisM] + LI62_16970 [hisP] (relation type not given).
L-Glutamine is linked to the complex of glnQ + glnP + glnH (relation type not given).
Orthophosphoric monoester is linked to the complex of LI62_02275 [phnC] + LI62_02265 [phnE] + LI62_02270 [phnD] (relation type not given).
L-Histidine is linked to the complex of LI62_16970 [hisP] + LI62_16980 [hisQ] + LI62_16975 [hisM] + LI62_16985 [hisJ] (relation type not given).
Taurine is linked to the complex of tauB + LI62_05020 [tauC] + tauA (relation type not given).
Alkanesulfonate is linked to the complex of ssuB + ssuC + LI62_08395 [ssuA] (relation type not given).
L-Arginine is linked to the complex of LI62_07970 [artP] + LI62_07960 [artQ] + artM + LI62_07965 [artI] + LI62_07950 [artJ] (relation type not given).
L-Glutamate/L-Aspartate is linked to the complex of artP + LI62_06905 [gltJ] + LI62_06900 [gltK] + LI62_06910 [gltI] (relation type not given).
Spermidine/Putrescine is linked to the complex of potA + potB + potC + potD (relation type not given).
Thiamine is linked to the complex of thiQ + thiP + tbpA (relation type not given).
Molybdate is linked to the complex of LI62_07320 [modF] + modC + modB + modA/LI62_15585 [modA] (relation type not given).
L-Cystine is linked to the complex of LI62_15345 [tcyC] + LI62_15350 [tcyB] + LI62_15360 [tcyA] (relation type not given).
Lipoprotein is linked to the complex of lolD + LI62_09170 [lolC_E_F]/LI62_09180 [lolC_E_F] (relation type not given).
Putrescine is linked to the complex of LI62_07920 [potI] + potG + LI62_07905 [potF] + LI62_07915 [potH] (relation type not given).
Lipopolysaccharide is linked to the complex of LI62_22050 [lptB] + LI62_22095 [lptG] + LI62_22100 [lptF] (relation type not given).
Maltose/Maltodextrin is linked to the complex of LI62_01905 [malK]/LI62_13835 [msmX]/LI62_18495 [msmX] + malG + malF + malE (relation type not given).
Betaine/Choline/L-Proline is linked to the complex of LI62_18930 [proV] + LI62_18935 [proW] + proX (relation type not given).
Betaine/Choline/L-Proline is linked to the complex of LI62_10765 [opuA]/LI62_16320 [opuA] + LI62_10770 [opuBD] group (LI62_10770 [opuBD], LI62_10780 [opuBD], LI62_16315 [opuBD], LI62_16325 [opuBD]) + LI62_10775 [opuC]/LI62_16330 [opuC] (relation type not given).
Galactose oligosaccharide/Cyclomaltodextrin/Maltodextrin is linked to LI62_01905 [malK]/LI62_13835 [msmX]/LI62_18495 [msmX] (relation type not given).
L-Valine/L-Leucine/L-Isoleucine is linked to the complex of livF/LI62_15280 [livF] + livG/LI62_15275 [livG] + livM/LI62_15270 [livM] + LI62_15265 [livH]/LI62_23190 [livH] + LI62_15260 [livK]/LI62_23195 [livK]/LI62_23215 [livK] (relation type not given).
Melibiose/Raffinose/Isomaltotriose is linked to LI62_13835 [msmX]/LI62_18495 [msmX] (relation type not given).
Mannitol/D-Sorbitol is linked to LI62_01905 [malK]/LI62_13835 [msmX]/LI62_18495 [msmX] (relation type not given).
D-Methionine is linked to the complex of metN/LI62_10180 [metN] + LI62_04730 [metI]/LI62_10185 [metI] + metQ/LI62_00580 [metQ]/LI62_10190 [metQ] (relation type not given).
Urea is linked to the complex of LI62_07420 [urtE]/LI62_11465 [urtE] + LI62_11460 [urtD] + LI62_11455 [urtC] (relation type not given).
Sucrose/Maltose/alpha,alpha-Trehalose is linked to LI62_13835 [msmX]/LI62_18495 [msmX] (relation type not given).
Pectate/D-Galacturonate is linked to the complex of LI62_19710 [togA] + LI62_19705 [togN] + LI62_19700 [togM] + LI62_19715 [togB] (relation type not given).
Aldotetraouronic acid is linked to the complex of LI62_18480 [lplC] + LI62_18475 [lplB] + LI62_18485 [lplA] (relation type not given).
Oligopeptide is linked to the complex of LI62_14180 [oppF] + oppD + LI62_14190 [oppC] + oppB + LI62_08535 [oppA]/LI62_13790 [oppA]/LI62_14200 [oppA] (relation type not given).
Dipeptide/Heme/5-Aminolevulinate is linked to the complex of dppF + dppD + LI62_01600 [dppC] + LI62_01595 [dppB] + LI62_01590 [dppA]/LI62_11390 [dppA]/LI62_13520 [dppA] (relation type not given).
alpha,alpha-Trehalose/Maltose is linked to LI62_01905 [malK] (relation type not given).
Glutathione is linked to the complex of LI62_07770 [gsiA] + LI62_07785 [gsiD] + LI62_07780 [gsiC] + LI62_07775 [gsiB] (relation type not given).
Cellobiose is linked to LI62_13835 [msmX]/LI62_18495 [msmX] (relation type not given).
alpha-1,5-L-Arabinobiose/alpha-1,5-L-Arabinotriose/alpha-1,5-L-Arabinotetraose is linked to LI62_13835 [msmX]/LI62_18495 [msmX] (relation type not given).
Chitobiose is linked to LI62_13835 [msmX]/LI62_18495 [msmX] (relation type not given).
Phospholipid is linked to the complex of LI62_22020 [mlaF] + LI62_22015 [mlaE] + LI62_22005 [mlaC] + LI62_22010 [mlaD] + LI62_22000 [mlaB] (relation type not given).
Vitamin B12 is linked to the complex of LI62_09960 [btuD] + LI62_09950 [btuC] + LI62_04540 [btuF] (relation type not given).
Coelichelin/Fe-enterobactin is linked to the complex of LI62_06575 [fepB] + LI62_06565 [fepD] + LI62_06555 [fepC] + LI62_06560 [fepG] (relation type not given).
Fe(III)hydroxamate is linked to the complex of LI62_04510 [fhuD] + LI62_04515 [fhuB] + LI62_04505 [fhuC] (relation type not given).
D-Glucose/D-Mannose is linked to LI62_13835 [msmX]/LI62_18495 [msmX] (relation type not given).
Zinc cation is linked to the complex of znuC + znuB + znuA (relation type not given).
Fe2+/Manganese is linked to the complex of LI62_06515 [sitB] + LI62_06525 [sitD] + LI62_06520 [sitC] + LI62_06510 [sitA] (relation type not given).
L-Arabinose is linked to the complex of araG + araH + LI62_15200 [araF] (relation type not given).
Methyl beta-D-galactoside is linked to the complex of LI62_16405 [mglA] + mglC + LI62_16410 [mglB] (relation type not given).
D-Xylose is linked to the complex of LI62_23865 [xylG] + LI62_23870 [xylH] + xylF (relation type not given).
AI-2/D-Ribose/D-Xylose is linked to the complex of LI62_02160 [rbsA]/LI62_05365 [rbsA]/LI62_24755 [rbsA] + rbsC/LI62_02155 [rbsC]/LI62_05360 [rbsC] + LI62_02150 [rbsB]/LI62_05355 [rbsB]/LI62_24745 [rbsB] (relation type not given).
D-Galactofuranose is linked to the complex of LI62_02810 [ytfQ] + LI62_02815 [ytfR] + LI62_02820 [ytfT]/LI62_02825 [ytfT] (relation type not given).
D-Allose is linked to the complex of LI62_02185 [alsA] + LI62_02180 [alsC] + LI62_02190 [alsB] (relation type not given).
D-Rhamnose is linked to the complex of LI62_24440 [rhaT] + LI62_24450 [rhaQ] + LI62_24445 [rhaP] + LI62_24435 [rhaS] (relation type not given).
AI-2 is linked to the complex of LI62_21530 [lsrA] + LI62_21520 [lsrD] + LI62_21525 [lsrC] + LI62_21515 [lsrB] (relation type not given).
sn-Glycerol 3-phosphate is linked to the complex of ugpC + LI62_23160 [ugpE] + LI62_23165 [ugpA] + LI62_23170 [ugpB] (relation type not given).

Genes:
LI62_15275: ABC transporter [K01995]
livG (LI62_23180): leucine/isoleucine/valine transporter ATP-binding subunit [K01995]
LI62_15280: ABC transporter ATP-binding protein [K01996]
livF (LI62_23175): leucine/isoleucine/valine transporter ATP-binding subunit [K01996]
LI62_15265: branched-chain amino acid transporter permease subunit LivH [K01997]
LI62_23190: branched-chain amino acid transporter permease subunit LivH [K01997]
LI62_15270: branched-chain amino acid ABC transporter permease [K01998]
livM (LI62_23185): leucine/isoleucine/valine transporter permease subunit [K01998]
LI62_15260: amino acid ABC transporter substrate-binding protein [K01999]
LI62_23195: leucine ABC transporter substrate-binding protein [K01999]
LI62_23215: leucine ABC transporter substrate-binding protein [K01999]
LI62_18930: glycine/betaine ABC transporter ATP-binding protein [K02000; EC 7.6.2.9]
LI62_18935: glycine/betaine ABC transporter permease [K02001]
proX (LI62_18940): glycine/betaine ABC transporter substrate-binding protein [K02002]
modC (LI62_07345): molybdate transporter ATP-binding protein [K02017; EC 7.3.2.5]
modB (LI62_07340): molybdate ABC transporter permease [K02018]
modA (LI62_07335): molybdate transporter [K02020]
LI62_15585: molybdenum ABC transporter substrate-binding protein [K02020]
LI62_24895: phosphate ABC transporter ATP-binding protein [K02036; EC 7.3.2.1]
pstC (LI62_24885): phosphate transporter permease subunit PstC [K02037]
pstA (LI62_24890): phosphate transporter permease subunit PtsA [K02038]
LI62_24880: phosphate ABC transporter substrate-binding protein [K02040]
LI62_02275: phosphonate ABC transporter ATP-binding protein [K02041; EC 7.3.2.2]
LI62_02265: phosphonate ABC transporter permease [K02042]
LI62_02270: alkylphosphonate ABC transporter substrate-binding protein [K02044]
LI62_17325: sulfate/thiosulfate transporter subunit [K02045; EC 7.3.2.3]
LI62_17335: sulfate/thiosulfate transporter subunit [K02046]
cysW (LI62_17330): sulfate/thiosulfate transporter permease subunit [K02047]
LI62_17340: thiosulfate transporter subunit [K02048]
thiQ (LI62_04055): thiamine ABC transporter ATP-binding protein [K02062; EC 7.6.2.15]
thiP (LI62_04060): thiamine ABC transporter permease [K02063]
tbpA (LI62_04065): thiamine ABC transporter substrate-binding protein [K02064]
LI62_22020: ABC transporter ATP-binding protein [K02065]
LI62_22015: ABC transporter permease [K02066]
LI62_22010: phospholipid ABC transporter substrate-binding protein [K02067]
metN (LI62_04735): DL-methionine transporter ATP-binding subunit [K02071]
LI62_10180: methionine ABC transporter ATP-binding protein [K02071]
LI62_04730: DL-methionine transporter permease subunit [K02072]
LI62_10185: methionine import system permease MetP [K02072]
LI62_00580: membrane protein [K02073]
metQ (LI62_04725): DL-methionine transporter substrate-binding subunit [K02073]
LI62_10190: methionine ABC transporter substrate-binding protein [K02073]
LI62_15360: cystine transporter subunit [K02424]
LI62_07680: macrolide transporter [K05685; EC 7.6.2.-]
LI62_08135: macrolide transporter [K05685; EC 7.6.2.-]
LI62_07320: molybdenum ABC transporter ATP-binding protein [K05776]
LI62_23170: glycerol-3-phosphate ABC transporter substrate-binding protein [K05813]
LI62_23165: glycerol-3-phosphate transporter permease [K05814]
LI62_23160: glycerol-3-phosphate transporter membrane protein [K05815]
ugpC (LI62_23155): glycerol-3-phosphate transporter ATP-binding subunit [K05816; EC 7.6.2.10]
LI62_10775: glycine/betaine ABC transporter substrate-binding protein [K05845]
LI62_16330: osmoprotectant uptake system substrate-binding protein [K05845]
LI62_10770: choline ABC transporter permease [K05846]
LI62_10780: glycine/betaine ABC transporter permease [K05846]
LI62_16315: osmoprotectant uptake system permease [K05846]
LI62_16325: osmoprotectant uptake system permease [K05846]
LI62_10765: glycine/betaine ABC transporter ATP-binding protein [K05847; EC 7.6.2.9]
LI62_16320: ATP-binding protein [K05847; EC 7.6.2.9]
LI62_09950: Vitamin B12 import system permease BtuC [K06073]
LI62_09960: vitamin B12-transporter ATPase [K06074; EC 7.6.2.8]
LI62_16620: multidrug transporter membrane component/ATP-binding component [K06159]
LI62_24760: D-ribose pyranase [K06726; EC 5.4.99.62]
LI62_04540: vitamin B12-transporter protein BtuF [K06858]
LI62_22050: sugar ABC transporter ATP-binding protein [K06861; EC 7.5.2.5]
LI62_22100: lipopolysaccharide ABC transporter permease [K07091]
LI62_22000: phospholipid ABC transporter substrate-binding protein [K07122]
LI62_22005: ABC transporter substrate-binding protein [K07323]
LI62_09170: outer membrane-specific lipoprotein transporter subunit LolC [K09808]
LI62_09180: outer membrane-specific lipoprotein transporter subunit LolE [K09808]
lolD (LI62_09175): lipoprotein ABC transporter ATP-binding protein [K09810; EC 7.6.2.-]
ftsX (LI62_23230): cell division protein FtsX [K09811]
LI62_23235: cell division protein FtsE [K09812]
znuA (LI62_14975): zinc ABC transporter substrate-binding protein [K09815]
znuB (LI62_14985): high-affinity zinc transporter membrane component [K09816]
znuC (LI62_14980): zinc ABC transporter ATPase [K09817; EC 7.2.2.20]
LI62_07950: arginine ABC transporter substrate-binding protein [K09996]
LI62_07965: arginine ABC transporter substrate-binding protein [K09997]
artM (LI62_07955): arginine transporter permease subunit ArtM [K09998]
LI62_07960: arginine transporter permease subunit ArtQ [K09999]
LI62_07970: arginine ABC transporter ATP-binding protein [K10000; EC 7.4.2.1]
LI62_06910: amino acid transporter [K10001]
LI62_06900: amino acid ABC transporter permease [K10002]
LI62_06905: amino acid ABC transporter permease [K10003]
artP (LI62_06895): arginine transporter ATP-binding subunit [K10004; EC 7.4.2.1]
LI62_15350: amino acid ABC transporter permease [K10009]
LI62_15345: amino acid ABC transporter ATP-binding protein [K10010; EC 7.4.2.1]
LI62_11355: ABC transporter substrate-binding protein [K10013]
LI62_16990: histidine ABC transporter substrate-binding protein HisJ [K10013]
LI62_16985: histidine ABC transporter substrate-binding protein HisJ [K10014]
LI62_16975: amino acid ABC transporter permease [K10015]
LI62_16980: amino acid ABC transporter permease [K10016]
LI62_16970: amino acid transporter [K10017; EC 7.4.2.1]
glnH (LI62_07590): glutamine ABC transporter substrate-bindnig protein [K10036]
glnP (LI62_07585): glutamine ABC transporter permease [K10037]
glnQ (LI62_07580): glutamine ABC transporter ATP-binding protein [K10038; EC 7.4.2.1]
malE (LI62_01900): sugar ABC transporter substrate-binding protein [K10108]
malF (LI62_01895): maltose transporter membrane protein [K10109]
malG (LI62_01890): maltose transporter permease [K10110]
LI62_01905: maltose/maltodextrin transporter ATP-binding protein [K10111; EC 7.5.2.-]
LI62_13835: sugar ABC transporter ATP-binding protein [K10112; EC 7.5.2.-]
LI62_18495: glycerol-3-phosphate ABC transporter ATP-binding protein [K10112; EC 7.5.2.-]
LI62_19715: sugar ABC transporter substrate-binding protein [K10192]
LI62_19700: sugar ABC transporter permease [K10193]
LI62_19705: sugar ABC transporter permease [K10194]
LI62_19710: sugar ABC transporter ATP-binding protein [K10195]
LI62_02150: transcriptional regulator [K10439]
LI62_05355: LacI family transcriptional regulator [K10439]
LI62_24745: D-ribose transporter subunit RbsB [K10439]
LI62_02155: ribose ABC transporter permease [K10440]
LI62_05360: ribose ABC transporter permease [K10440]
rbsC (LI62_24750): ribose ABC transporter permease [K10440]
LI62_02160: D-ribose transporter ATP-binding protein [K10441; EC 7.5.2.7]
LI62_05365: D-ribose transporter ATP-binding protein [K10441; EC 7.5.2.7]
LI62_24755: sugar ABC transporter ATP-binding protein [K10441; EC 7.5.2.7]
LI62_15200: sugar ABC transporter substrate-binding protein [K10537]
araH (LI62_15190): L-arabinose transporter permease [K10538]
araG (LI62_15195): L-arabinose transporter ATP-binding protein [K10539; EC 7.5.2.12]
LI62_16410: sugar ABC transporter substrate-binding protein [K10540]
mglC (LI62_16400): beta-methylgalactoside transporter permease [K10541]
LI62_16405: sugar ABC transporter ATP-binding protein [K10542; EC 7.5.2.11]
xylF (LI62_23860): D-xylose transporter subunit XylF [K10543]
LI62_23870: sugar ABC transporter permease [K10544]
LI62_23865: xylose transporter [K10545; EC 7.5.2.10]
LI62_02190: D-allose transporter subunit [K10549]
LI62_02180: D-allose transporter subunit [K10550]
LI62_02185: D-allose transporter ATP-binding protein [K10551; EC 7.5.2.8]
LI62_21515: autoinducer 2-binding protein lsrB [K10555]
LI62_21525: ABC transporter permease [K10556]
LI62_21520: autoinducer 2 import system permease LsrD [K10557]
LI62_21530: ABC transporter ATP-binding protein [K10558]
LI62_24435: ABC transporter substrate-binding protein [K10559]
LI62_24445: branched-chain amino acid ABC transporter permease [K10560]
LI62_24450: branched-chain amino acid ABC transporter permease [K10561]
LI62_24440: hypothetical protein [K10562; EC 7.5.2.-]
LI62_02815: sugar ABC transporter ATP-binding protein [K10820; EC 7.5.2.9]
LI62_14180: peptide ABC transporter ATP-binding protein [K10823]
LI62_04505: iron-hydroxamate transporter ATP-binding subunit [K10829; EC 7.2.2.16]
tauB (LI62_05015): taurine transporter ATP-binding subunit [K10831; EC 7.6.2.7]
potD (LI62_09195): spermidine/putrescine ABC transporter substrate-binding protein [K11069]
potC (LI62_09200): spermidine/putrescine ABC transporter permease [K11070]
potB (LI62_09205): spermidine/putrescine ABC transporter permease [K11071]
potA (LI62_09210): putrescine/spermidine ABC transporter ATPase [K11072; EC 7.6.2.11]
LI62_07905: spermidine/putrescine ABC transporter substrate-binding protein [K11073]
LI62_07920: spermidine/putrescine ABC transporter permease [K11074]
LI62_07915: spermidine/putrescine ABC transporter permease [K11075]
potG (LI62_07910): putrescine transporter ATP-binding subunit [K11076; EC 7.6.2.16]
LI62_08285: lipid transporter ATP-binding/permease [K11085; EC 7.5.2.6]
LI62_06510: iron ABC transporter substrate-binding protein [K11604]
LI62_06520: membrane protein [K11605]
LI62_06525: iron ABC transporter permease [K11606]
LI62_06515: manganese/iron transporter ATP-binding protein [K11607]
LI62_22095: lipopolysaccharide ABC transporter permease [K11720]
LI62_11455: amino acid ABC transporter permease [K11961]
LI62_11460: urea ABC transporter ATP-binding protein [K11962]
LI62_07420: branched-chain amino acid ABC transporter ATP-binding protein [K11963]
LI62_11465: urea ABC transporter ATP-binding protein [K11963]
LI62_01590: peptide ABC transporter substrate-binding protein [K12368]
LI62_11390: peptide ABC transporter substrate-binding protein [K12368]
LI62_13520: peptide ABC transporter substrate-binding protein [K12368]
LI62_01595: peptide transporter [K12369]
LI62_01600: peptide transporter [K12370]
dppD (LI62_01605): peptide ABC transporter ATP-binding protein [K12371]
dppF (LI62_01610): peptide ABC transporter ATP-binding protein [K12372]
LI62_11265: ATP-binding protein [K12541]
LI62_18810: ATP-binding protein [K12541]
LI62_00665: ABC-type bacteriocin/lantibiotic exporter [K13409]
LI62_11575: peptidase C39 [K13409]
LI62_07775: glutathione ABC transporter substrate-binding protein [K13889]
LI62_07780: glutathione ABC transporter permease [K13890]
LI62_07785: glutathione ABC transporter permease [K13891]
LI62_07770: glutathione ABC transporter ATP-binding protein [K13892]
LI62_16530: antibiotic ABC transporter substrate-binding protein [K13893]
LI62_16535: microcin ABC transporter permease [K13894]
LI62_16540: microcin ABC transporter permease [K13895]
LI62_16545: microcin ABC transporter ATP-binding protein [K13896]
LI62_10945: ABC transporter substrate-binding protein [K15495]
LI62_10950: sulfate ABC transporter permease [K15496]
tauA (LI62_05010): taurine ABC transporter substrate-binding protein [K15551]
LI62_05020: taurine transporter subunit [K15552]
LI62_08395: alkanesulfonate transporter substrate-binding subunit [K15553]
ssuC (LI62_08385): alkanesulfonate transporter permease subunit [K15554]
ssuB (LI62_08380): aliphatic sulfonates transport ATP-binding subunit [K15555; EC 7.6.2.14]
LI62_14320: NrtA [K15576]
LI62_14315: nitrate ABC transporter permease [K15577]
LI62_14310: nitrate ABC transporter ATP-binding protein [K15578; EC 7.3.2.4]
LI62_08535: peptide ABC transporter substrate-binding protein [K15580]
LI62_13790: peptide ABC transporter substrate-binding protein [K15580]
LI62_14200: peptide ABC transporter substrate-binding protein [K15580]
oppB (LI62_14195): oligopeptide transporter permease [K15581]
LI62_14190: peptide ABC transporter permease [K15582]
oppD (LI62_14185): oligopeptide transporter ATP-binding component [K15583]
LI62_08165: amino acid ABC transporter permease [K16012]
LI62_08170: amino acid ABC transporter permease [K16013]
LI62_18485: ABC transporter substrate-binding protein [K17318]
LI62_18475: protein lplB [K17319]
LI62_18480: ABC transporter permease [K17320]
LI62_05495: multidrug ABC transporter ATP-binding protein [K18889]
LI62_05500: multidrug ABC transporter ATP-binding protein [K18890]
LI62_07665: multidrug ABC transporter ATPase [K18895]
LI62_13910: peptide ABC transporter substrate-binding protein [K19226]
LI62_13915: peptide ABC transporter permease [K19227]
LI62_13920: peptide ABC transporter permease [K19228]
LI62_13925: peptide ABC transporter ATP-binding protein [K19229]
LI62_13930: peptide ABC transporter ATP-binding protein [K19230]
LI62_24330: sulfate transporter subunit [K23163]
LI62_06575: iron-enterobactin ABC transporter substrate-binding protein [K23185]
LI62_06565: iron-enterobactin transporter membrane protein [K23186]
LI62_06560: iron-enterobactin transporter permease [K23187]
LI62_06555: iron-enterobactin transporter ATP-binding protein [K23188; EC 7.2.2.17, 7.2.2.-]
LI62_04510: iron-hydroxamate transporter substrate-binding subunit [K23227]
LI62_04515: iron ABC transporter [K23228]
LI62_02810: sugar ABC transporter substrate-binding protein [K23508]
LI62_02820: sugar ABC transporter permease [K23509]
LI62_02825: ABC transporter permease [K23509]

This pathway is ABC transporters - Enterobacter hormaechei subsp. steigerwaltii.
KEGG pathway ecly02010
Class: Environmental Information Processing > Membrane transport
